Path2Models BMID000000141916: Starch and sucrose metabolism
Organism: Neisseria meningitidis serogroup A / serotype 4A (strain Z2491)
9 reactions and 15 genes.
The model assigns no subsystems; reactions are grouped by the KEGG pathway of their KEGG reaction, so a group may be only a fragment of its pathway. Arrows are two-way because the pipeline did not curate directions.

1. alpha-D-Glucose 6-phosphate ketol-isomerase (MNXR35757_i), EC 5.3.1.9
   beta-D-fructofuranose 6-phosphate(2-) <=> alpha-D-glucose 6-phosphate(2-)  (intracellular)
   Genes: NMA1604 or NMA2154 or MetaCyc_GI3Q_1459_MONOMER or MetaCyc_GI3Q_1986_MONOMER
   KEGG R02740

2. alpha-D-Glucose 1-phosphate 1,6-phosphomutase (MNXR34277_i), EC 5.4.2.10, 5.4.2.2, 5.4.2.5, 5.4.2.6, 5.4.2.8
   alpha-D-glucose 6-phosphate(2-) <=> alpha-D-glucose 1-phosphate(2-)  (intracellular)
   Genes: NMA1001 or MetaCyc_GI3Q_926_MONOMER
   KEGG R00959

3. UTP:alpha-D-glucose-1-phosphate uridylyltransferase (MNXR37123_i), EC 2.7.7.9
   H(+) + diphosphate(3-) + UDP-D-glucose(2-) <=> H(+) + UTP (3-) + alpha-D-glucose 1-phosphate(2-)  (intracellular)
   Genes: NMA0848 or MetaCyc_GI3Q_783_MONOMER
   KEGG R00289

4. ATP:alpha-D-glucose 6-phosphotransferase (MNXR14890_i), EC 2.7.1.1, 2.7.1.2
   H(+) + alpha-D-glucose 6-phosphate(2-) + ADP <=> ATP + alpha-D-glucose  (intracellular)
   Genes: NMA1607
   KEGG R01786

5. alpha-D-Glucose 6-phosphate phosphohydrolase (MNXR14892_i), EC 3.1.3.9
   H2O + alpha-D-glucose 6-phosphate(2-) <=> phosphate + alpha-D-glucose  (intracellular)
   Genes: NMA1607
   KEGG R01788

6. sucrose alpha-glucohydrolase (MNXR11052_i), EC 3.2.1.20, 3.2.1.21, 3.2.1.22, 3.2.1.26, 3.2.1.48
   sucrose + H2O <=> beta-D-fructofuranose + alpha-D-glucose  (intracellular)
   Genes: MetaCyc_GI3Q_1647_MONOMER
   KEGG R00802, R06088

7. ATP:D-fructose 6-phosphotransferase (MNXR35952_i), EC 2.7.1.1, 2.7.1.4
   H(+) + ADP + beta-D-fructofuranose 6-phosphate(2-) <=> beta-D-fructofuranose + ATP  (intracellular)
   KEGG R00760, R00867

8. Maltose:phosphate 1-beta-D-glucosyltransferase (MNXR14845_i), EC 2.4.1.8
   maltose + phosphate <=> D-glucopyranose + beta-D-glucose 1-phosphate(2-)  (intracellular)
   Genes: NMA2098
   KEGG R01555, R06040

9. beta-D-Glucose 1-phosphate 1,6-phosphomutase (MNXR6562_i), EC 5.4.2.6
   beta-D-glucose 1-phosphate(2-) <=> beta-D-glucose 6-phosphate(2-)  (intracellular)
   Genes: NMA2093 or NMA2097 or MetaCyc_GI3Q_1929_MONOMER or MetaCyc_GI3Q_1933_MONOMER
   KEGG R02728